Nucleotide salvage pathway in Staphylococcus xylosus NJ
Subsystem of AGORA 1.03 Staphylococcus xylosus NJ, a genome-scale metabolic model of Staphylococcus xylosus NJ. It holds 4 reactions and 4 genes.

1. Adenine Phosphoribosyltransferase, EC 2.4.2.7, 2.4.2.8
   Adenine + 5-Phospho-alpha-D-ribose 1-diphosphate => AMP + Diphosphate  (cytosol)
   Genes: g.31520.CDS.2526

2. Guanine Phosphoribosyltransferase, EC 2.4.2.22, 2.4.2.7, 2.4.2.8
   Guanine + 5-Phospho-alpha-D-ribose 1-diphosphate => GMP + Diphosphate  (cytosol)
   Genes: g.31520.CDS.594

3. Hypoxanthine Phosphoribosyltransferase (Hypoxanthine), EC 2.4.2.8
   Hypoxanthine + 5-Phospho-alpha-D-ribose 1-diphosphate => IMP + Diphosphate  (cytosol)
   Genes: g.31520.CDS.594

4. uracil phosphoribosyltransferase, EC 2.4.2.9
   5-Phospho-alpha-D-ribose 1-diphosphate + uracil => Diphosphate + UMP  (cytosol)
   Genes: (g.31520.CDS.263 or g.31520.CDS.2285) and (g.31520.CDS.2285)